One subsystem of ST32133_grampos_2022gapclosed (jeremymchacon/comets_protocols), a genome-scale metabolic model of an organism or community that the file does not name: 25 reactions and 9 genes.
The model file names no subsystems; reactions are grouped by the subsystem or pathway that their identifiers have in BiGG, VMH, KEGG or MetaCyc, so a group may be only a fragment of its pathway.

- O2 + Catechol → 2-Hydroxymuconate semialdehyde in the cytosol. Catechol 2 3 dioxygenase (EC 1.13.11.2), encoded by ST2676256049.
- H2O + NAD+ + 2-Hydroxymuconate semialdehyde → 3 H+ + NADH + 2-Hydroxymuconate in the cytosol. 2 Hydroxymuconate semialdehyde (EC 1.2.1.85), encoded by ST2676255972.
- 2-Hydroxymuconate ⇌ 4-oxalocrotonate in the cytosol. 4 oxalocrotonate tautomerase (EC 5.3.2.6), no gene assigned.
- H+ + 4-oxalocrotonate → CO2 + 2-Oxopent-4-enoate in the cytosol. 4 oxalocrotonate decarboxylase, encoded by ST2676253260.
- H2O + 2-Hydroxymuconate semialdehyde → Formate + 2 H+ + 2-Oxopent-4-enoate in the cytosol. 2 hydroxymuconic semi aldehyde (EC 3.7.1.9), encoded by ST2676255114.
- H+ + NADH + O2 + M-Xylene → H2O + NAD+ + 3-methylbenzyl alcohol in the cytosol. Toluene monooxygenase  pWW0 (EC 1.14.13.-), encoded by ST2676254354.
- NAD+ + 3-methylbenzyl alcohol → H+ + NADH + 3-Methylbenzaldehyde in the cytosol. Benzyl alcohol dehydrogenase (EC 1.1.1.90), encoded by ST2676248080.
- H2O + NAD+ + 3-Methylbenzaldehyde → 2 H+ + NADH + M-toluate in the cytosol. Benzaldehyde dehydrogenase (EC 1.2.1.28, 1.2.1.3, 1.2.1.7), encoded by ST2676248188.
- H+ + NADH + O2 + M-toluate → NAD+ + 1,2-Dihydroxy-3-methylcyclohexa-3,5-dienecarboxylate in the cytosol. Benzoate 1 2 dioxygenase (EC 1.14.12.-), encoded by ST2676254524.
- NAD+ + 1,2-Dihydroxy-3-methylcyclohexa-3,5-dienecarboxylate → CO2 + NADH + 3-Methylcatechol in the cytosol. 1 2 dihydrodihydroxybenzoate dehydrogenase (EC 1.3.1.-), no gene assigned.
- O2 + 3-Methylcatechol → H+ + 2-Hydroxy-6-keto-2,4-heptadienoate in the cytosol. Catechol 2 3 dioxygenase  m xylene (EC 1.13.11.2), encoded by ST2676256049.
- H2O + 2-Hydroxy-6-keto-2,4-heptadienoate → Acetate + H+ + 2-Oxopent-4-enoate in the cytosol. 2 hydroxymuconic semi aldehyde  m xylene (EC 3.7.1.-), encoded by ST2676255114.
- H+ + NADH + O2 + P-methyltoluene → H2O + NAD+ + 4-methylbenzyl alcohol in the cytosol. Toluene monooxygenase  pWW0 (EC 1.14.13.-), encoded by ST2676254354.
- NAD+ + 4-methylbenzyl alcohol → H+ + NADH + P-methylbenzaldehyde in the cytosol. Benzyl alcohol dehydrogenase (EC 1.1.1.90), encoded by ST2676248080.
- H2O + NAD+ + P-methylbenzaldehyde → 2 H+ + NADH + P-toluate in the cytosol. Benzaldehyde dehydrogenase (EC 1.2.1.28, 1.2.1.3, 1.2.1.7), encoded by ST2676248188.
- H+ + NADH + O2 + P-toluate → NAD+ + Cis-1,2-Dihydroxy-4-methylcyclohexa-3,5-diene-1-carboxylate in the cytosol. Benzoate 1 2 dioxygenase (EC 1.14.12.-), encoded by ST2676254524.
- NAD+ + Cis-1,2-Dihydroxy-4-methylcyclohexa-3,5-diene-1-carboxylate → CO2 + NADH + 4-Methylcatechol in the cytosol. 1 2 dihydrodihydroxybenzoate dehydrogenase (EC 1.3.1.67), no gene assigned.
- O2 + 4-Methylcatechol → H+ + 2-Hydroxy-5-methyl-cis,cis-muconic semialdehyde in the cytosol. Catechol 2 3 dioxygenase (EC 1.13.11.2), encoded by ST2676256049.
- H2O + NAD+ + 2-Hydroxy-5-methyl-cis,cis-muconic semialdehyde → 2 H+ + NADH + 2-Hydroxy-5-methyl-cis,cis-muconate in the cytosol. 2 Hydroxymuconate semialdehyde (EC 1.2.1.85), encoded by ST2676255972.
- 2-Hydroxy-5-methyl-cis,cis-muconate ⇌ 2-oxo-5-methyl-cis-muconate in the cytosol. 4 oxalocrotonate tautomerase  pXylene (EC 5.3.2.6), no gene assigned.
- H+ + 2-oxo-5-methyl-cis-muconate → CO2 + 2-Hydroxy-cis-hex-2,4-dienoate in the cytosol. 4 oxalocrotonate decarboxylase p xylene (EC 4.1.1.77), encoded by ST2676253260.
- H2O + 2-Hydroxy-cis-hex-2,4-dienoate → 4-Hydroxy-2-oxohexanoic acid in the cytosol. 2 oxopent 4 enoate hydratase p xylene (EC 4.2.1.132), no gene assigned.
- 4-Hydroxy-2-oxohexanoic acid → Propanal + Pyruvate in the cytosol. 4-hydroxy-2-oxopentanoate aldolase(p-xylene) (EC 4.1.3.43), encoded by ST2676256255.
- H2O + 2-Hydroxy-5-methyl-cis,cis-muconic semialdehyde → Formate + H+ + 2-Hydroxy-cis-hex-2,4-dienoate in the cytosol. 2 hydroxymuconic semi aldehyde  p xylene (EC 3.7.1.9), encoded by ST2676255114.
- H+ + NADH + O2 + Toluene → H2O + NAD+ + Benzyl alcohol in the cytosol. Toluene monooxygenase  pWW0 (EC 1.14.13, 1.14.13.), encoded by ST2676254354.

Subsystem: Aromatic Compounds Degradation, Toluene Pathway